# Cardiolipin Biosynthesis CL(i-12:0/i-12:0/a-25:0/i-18:0) (SMP0051164, PW052072)

Organism: Homo sapiens
Category: Disease

## Description
Cardiolipin (CL) is an important component of the inner mitochondrial membrane where it constitutes about 20% of the total lipid composition. It is essential for the optimal function of numerous enzymes that are involved in mitochondrial energy metabolism. (Wikipedia) Cardiolipin biosynthesis occurs mainly in the mitochondria, but there also exists an alternative synthesis route for CDP-diacylglycerol that takes place in the endoplasmic reticulum. This second route may supplement this pathway. All membrane-localized enzymes are coloured dark green in the image. First, dihydroxyacetone phosphate (or glycerone phosphate) from glycolysis is used by the cytosolic enzyme glycerol-3-phosphate dehydrogenase [NAD(+)] to synthesize sn-glycerol 3-phosphate. Second, the mitochondrial outer membrane enzyme glycerol-3-phosphate acyltransferase esterifies an acyl-group to the sn-1 position of sn-glycerol 3-phosphate to form 1-acyl-sn-glycerol 3-phosphate (lysophosphatidic acid or LPA). Third, the enzyme 1-acyl-sn-glycerol-3-phosphate acyltransferase converts LPA into phosphatidic acid (PA or 1,2-diacyl-sn-glycerol 3-phosphate) by esterifying an acyl-group to the sn-2 position of the glycerol backbone. PA is then transferred to the inner mitochondrial membrane to continue cardiolipin synthesis. Fourth, magnesium-dependent phosphatidate cytidylyltransferase catalyzes the conversion of PA into CDP-diacylglycerol. Fifth, CDP-diacylglycerol--glycerol-3-phosphate 3-phosphatidyltransferase synthesizes phosphatidylglycerophosphate (PGP). Sixth, phosphatidylglycerophosphatase and protein-tyrosine phosphatase dephosphorylates PGP to form phosphatidylglycerol (PG). Last, cardiolipin synthase catalyzes the synthesis of cardiolipin by transferring a phosphatidyl group from a second CDP-diacylglycerol to PG. It requires a divalent metal cation cofactor. Newly synthesized cardiolipins undergo remodeling, a process carried out by the enzyme tafazzin. A mutated tafazzin gene disrupts this post-synthetic remodeling and causes Barth syndrome (BTHS), an X-linked human disease (PMID: 16973164). BTHS patients seem to lack acyl specificity and consequently, many potential cardiolipin species can exist (PMID: 16226238).

## Proteins
Phosphatidate cytidylyltransferase 2 (CDS2, O95674); Cardiolipin synthase (CRLS1, Q9UJA2); CDP-diacylglycerol--glycerol-3-phosphate 3-phosphatidyltransferase, mitochondrial (PGS1, Q32NB8); Glycerol-3-phosphate acyltransferase 1, mitochondrial (GPAM, Q9HCL2); Glycerol-3-phosphate dehydrogenase [NAD(+)], cytoplasmic (GPD1, P21695); Phosphatidylglycerophosphatase and protein-tyrosine phosphatase 1 (PTPMT1, Q8WUK0); 1-acyl-sn-glycerol-3-phosphate acyltransferase epsilon (AGPAT5, Q9NUQ2)

## Metabolites
CDP-DG(a-25:0/i-18:0); CDP-DG(i-12:0/i-12:0); CL(i-12:0/i-12:0/a-25:0/i-18:0); Coenzyme A; Cytidine monophosphate; Cytidine triphosphate; Dihydroxyacetone phosphate; Glycerol 3-phosphate; Hydrogen Ion; Isododecanoyl-CoA; LPA(i-12:0/0:0); NAD; NADH; PA(i-12:0/i-12:0); PG(i-12:0/i-12:0); PGP(i-12:0/i-12:0); Phosphate; Pyrophosphate; Water

## Reactions and transport
1. NADH + Dihydroxyacetone phosphate + Hydrogen Ion => NAD + Glycerol 3-phosphate; catalysed by Glycerol-3-phosphate dehydrogenase [NAD(+)], cytoplasmic (GPD1)
2. Isododecanoyl-CoA + Glycerol 3-phosphate => Coenzyme A + LPA(i-12:0/0:0); catalysed by Glycerol-3-phosphate acyltransferase 1, mitochondrial (GPAM)
3. LPA(i-12:0/0:0) + Isododecanoyl-CoA => Coenzyme A + PA(i-12:0/i-12:0); catalysed by 1-acyl-sn-glycerol-3-phosphate acyltransferase epsilon (AGPAT5)
4. PA(i-12:0/i-12:0) + Cytidine triphosphate => Pyrophosphate + CDP-DG(i-12:0/i-12:0); catalysed by Phosphatidate cytidylyltransferase 2 (CDS2); EC 2.7.7.41
5. CDP-DG(i-12:0/i-12:0) + Glycerol 3-phosphate => Cytidine monophosphate + PGP(i-12:0/i-12:0); catalysed by CDP-diacylglycerol--glycerol-3-phosphate 3-phosphatidyltransferase, mitochondrial (PGS1); EC 2.7.8.5
6. Water + PGP(i-12:0/i-12:0) => PG(i-12:0/i-12:0) + Phosphate; catalysed by Phosphatidylglycerophosphatase and protein-tyrosine phosphatase 1 (PTPMT1)
7. PG(i-12:0/i-12:0) + CDP-DG(a-25:0/i-18:0) => Cytidine monophosphate + CL(i-12:0/i-12:0/a-25:0/i-18:0); catalysed by Cardiolipin synthase (CRLS1)

## Linked pathways
Glycolysis via Dihydroxyacetone phosphate

## References
PMID 16678169, PMID 21173190, PMID 22409430, PMID 18238778, PMID 16460752, PMID 24549054, PMID 7772607, PMID 14702039, PMID 17974005